One subsystem of KBase model GCF_000517605.1, a genome-scale metabolic model of Rhizobium leguminosarum bv. trifolii WSM1689: 14 reactions and 29 genes.
The model file names no subsystems; reactions are grouped by the subsystem or pathway that their identifiers have in BiGG, VMH, KEGG or MetaCyc, so a group may be only a fragment of its pathway.

1. L-Aspartic acid:oxygen oxidoreductase (deaminating), EC 1.4.3.16, 1.4.3.2
   H2O + O2 + L-Aspartate => NH3 + H2O2 + Oxaloacetate  (cytosol)
   Genes: RLEG3_RS27920

2. L-Aspartate:2-oxoglutarate aminotransferase, EC 2.6.1.1
   2-Oxoglutarate + L-Aspartate <=> L-Glutamate + Oxaloacetate  (cytosol)
   Genes: RLEG3_RS25355 and RLEG3_RS14995 and RLEG3_RS05555 and RLEG3_RS31560 and RLEG3_RS32760 and RLEG3_RS30840 and RLEG3_RS31250 and RLEG3_RS13990 and RLEG3_RS10985 and RLEG3_RS08830

3. L-glutamine:D-fructose-6-phosphate isomerase (deaminating), EC 2.6.1.16
   L-Glutamine + D-fructose-6-phosphate <=> L-Glutamate + D-Glucosamine phosphate  (cytosol)
   Genes: RLEG3_RS09785 and RLEG3_RS29490

4. (S)-1-pyrroline-5-carboxylate:NAD+ oxidoreductase, EC 1.5.1.12
   2 H2O + NAD + 1-Pyrroline-5-carboxylate <=> NADH + L-Glutamate + H+  (cytosol)
   Genes: RLEG3_RS24765

5. L-Glutamate:NAD+ oxidoreductase (deaminating), EC 1.4.1.2, 1.4.1.3, 1.4.1.4
   H2O + NAD + L-Glutamate <=> NADH + NH3 + 2-Oxoglutarate + H+  (cytosol)
   Genes: RLEG3_RS21345 or RLEG3_RS29285

6. 4-Aminobutanoate:2-oxoglutarate aminotransferase, EC 2.6.1.19
   2-Oxoglutarate + GABA <=> L-Glutamate + 4-Oxobutanoate  (cytosol)
   Genes: RLEG3_RS21960 and RLEG3_RS25945

7. L-Glutamate:ammonia ligase (ADP-forming), EC 6.3.1.2
   ATP + NH3 + L-Glutamate => ADP + Phosphate + L-Glutamine + H+  (cytosol)
   Genes: (RLEG3_RS27655 and RLEG3_RS09835) or RLEG3_RS15530

8. L-Glutamine amidohydrolase, EC 3.5.1.2, 3.5.1.38, 6.3.5.4
   H2O + L-Glutamine => NH3 + L-Glutamate  (cytosol)
   Genes: RLEG3_RS11050 or RLEG3_RS11340

9. L-Glutamate:NADP+ oxidoreductase (deaminating), EC 1.4.1.3, 1.4.1.4
   H2O + NADP + L-Glutamate <=> NADPH + NH3 + 2-Oxoglutarate + H+  (cytosol)
   Genes: RLEG3_RS29285

10. L-Glutamate:NADP+ oxidoreductase (transaminating), EC 1.4.1.13
   NADP + 2 L-Glutamate <=> NADPH + 2-Oxoglutarate + L-Glutamine + H+  (cytosol)
   Genes: RLEG3_RS18430 and RLEG3_RS18425 and RLEG3_RS27660

11. L-Alanine:NAD+ oxidoreductase (deaminating), EC 1.4.1.1
   H2O + NAD + L-Alanine <=> NADH + NH3 + Pyruvate + H+  (cytosol)
   Genes: RLEG3_RS07955

12. L-Citrulline:L-aspartate ligase (AMP-forming), EC 6.3.4.5
   ATP + L-Aspartate + Citrulline <=> PPi + AMP + 2 H+ + L-Argininosuccinate  (cytosol)
   Genes: RLEG3_RS20380

13. 2-(Nomega-L-arginino)succinate arginine-lyase (fumarate-forming), EC 4.3.2.1
   L-Argininosuccinate <=> L-Arginine + Fumarate  (cytosol)
   Genes: RLEG3_RS19610

14. L-Aspartate:ammonia ligase (AMP-forming), EC 6.3.1.1, 6.3.5.4
   ATP + NH3 + L-Aspartate => PPi + AMP + 2 H+ + L-Asparagine  (cytosol)

Subsystem: Alanine, aspartate and glutamate metabolism